GCA_000012845.1 (dienerlab/2026_strain_course): pyrimidine ribonucleosides salvage I
Organism: an organism or community that the file does not name
22 reactions and 1 gene.

- ATP + Cytidine → H+ + ADP + CMP in the cytosol. ATP:cytidine 5'-phosphotransferase (EC 2.7.1.48, 2.7.1.213), encoded by CP000140_1_812.
- UTP + Cytidine → H+ + UDP + CMP in the cytosol. UTP:cytidine 5'-phosphotransferase (EC 2.7.1.48, 2.7.1.213), encoded by CP000140_1_812.
- GTP + Cytidine → H+ + GDP + CMP in the cytosol. GTP:cytidine 5'-phosphotransferase (EC 2.7.1.48, 2.7.1.213), encoded by CP000140_1_812.
- Cytidine + ITP → H+ + CMP + IDP in the cytosol. ITP:cytidine 5'-phosphotransferase (EC 2.7.1.48, 2.7.1.213), encoded by CP000140_1_812.
- Cytidine + dATP → H+ + CMP + dADP in the cytosol. dATP:cytidine 5'-phosphotransferase (EC 2.7.1.48, 2.7.1.213), encoded by CP000140_1_812.
- H+ + H2O + Cytidine → NH3 + Uridine in the cytosol. Cytidine aminohydrolase (EC 3.5.4.5), no gene assigned.
- ATP + Uridine → H+ + ADP + UMP in the cytosol. ATP:uridine 5'-phosphotransferase (EC 2.7.1.48, 2.7.1.213), encoded by CP000140_1_812.
- UTP + Uridine → H+ + UDP + UMP in the cytosol. UTP:uridine 5'-phosphotransferase (EC 2.7.1.48, 2.7.1.213), encoded by CP000140_1_812.
- GTP + Uridine → H+ + UMP + GDP in the cytosol. GTP:uridine 5'-phosphotransferase (EC 2.7.1.48, 2.7.1.213), encoded by CP000140_1_812.
- ITP + Uridine → H+ + UMP + IDP in the cytosol. ITP:uridine 5'-phosphotransferase (EC 2.7.1.48, 2.7.1.213), encoded by CP000140_1_812.
- Uridine + dATP → H+ + UMP + dADP in the cytosol. dATP:uridine 5'-phosphotransferase (EC 2.7.1.48, 2.7.1.213), encoded by CP000140_1_812.
- Uridine + dGTP → H+ + UMP + dGDP in the cytosol. dGTP:uridine 5'-phosphotransferase (EC 2.7.1.48, 2.7.1.213), encoded by CP000140_1_812.
- Uridine + TTP → H+ + UMP + dTDP in the cytosol. dTTP:uridine 5'-phosphotransferase (EC 2.7.1.48, 2.7.1.213), encoded by CP000140_1_812.
- Uridine + dCTP → H+ + UMP + dCDP in the cytosol. dCTP:uridine 5'-phosphotransferase (EC 2.7.1.48, 2.7.1.213), encoded by CP000140_1_812.
- Uridine + dUTP → H+ + UMP + dUDP in the cytosol. dUTP:uridine 5'-phosphotransferase (EC 2.7.1.48, 2.7.1.213), encoded by CP000140_1_812.
- Cytidine + dGTP → H+ + CMP + dGDP in the cytosol. dGTP:cytidine 5'-phosphotransferase (EC 2.7.1.48, 2.7.1.213), encoded by CP000140_1_812.
- Cytidine + TTP → H+ + CMP + dTDP in the cytosol. dTTP:cytidine 5'-phosphotransferase (EC 2.7.1.48, 2.7.1.213), encoded by CP000140_1_812.
- Cytidine + dCTP → H+ + CMP + dCDP in the cytosol. dCTP:cytidine 5'-phosphotransferase (EC 2.7.1.48, 2.7.1.213), encoded by CP000140_1_812.
- Cytidine + dUTP → H+ + CMP + dUDP in the cytosol. dUTP:cytidine 5'-phosphotransferase (EC 2.7.1.48, 2.7.1.213), encoded by CP000140_1_812.
- H+ + H2O + Deoxycytidine → NH3 + Deoxyuridine in the cytosol. Deoxycytidine aminohydrolase (EC 3.5.4.5), no gene assigned.
- H+ + H2O + 5'-Deoxy-5-fluorocytidine → NH3 + Doxifluridine in the cytosol. 5'-deoxy-5-fluorocytidine aminohydrolase (EC 3.5.4.5), no gene assigned.
- ATP + 5-Fluorouridine → ADP + 5-Fluorouridine monophosphate in the cytosol. ATP:5-fluorouridine 5'-phosphotransferase (EC 2.7.1.48, 2.7.1.213), encoded by CP000140_1_812.